# Valine, leucine and isoleucine degradation - Flavobacterium sp. CLA17
KEGG pathway flav00280
Organism: Flavobacterium sp. CLA17 (Prokaryotes > Bacteria > Bacteroidota > Flavobacterium)
The steps and any description are KEGG's general ones. This genome's genes are matched to them by orthology.
Only part of this genome's gene assignments is listed here.
Class: Metabolism > Amino acid metabolism

[Reactions]
- L-Leucine <=> 4-Methyl-2-oxopentanoate. L-Leucine + 2-Oxoglutarate <=> 4-Methyl-2-oxopentanoate + L-Glutamate (R01090, EC 2.6.1.42). Catalysed by branched-chain amino acid aminotransferase: HAV12_005065, HAV12_007060.
- Enzyme N6-(dihydrolipoyl)lysine => Enzyme N6-(lipoyl)lysine. Enzyme N6-(dihydrolipoyl)lysine + NAD+ <=> Enzyme N6-(lipoyl)lysine + NADH + H+ (R07618, EC 1.8.1.4). Catalysed by dihydrolipoyl dehydrogenase: lpdA (HAV12_007435), lpdA (HAV12_018115).
- 3-Methylcrotonyl-CoA => 3-Methylglutaconyl-CoA. ATP + 3-Methylcrotonyl-CoA + HCO3- <=> ADP + Orthophosphate + 3-Methylglutaconyl-CoA (R04138, EC 6.4.1.4). Catalysed by 3-methylcrotonyl-CoA carboxylase beta subunit: HAV12_016210.
- (S)-Methylmalonyl-CoA <=> (R)-Methylmalonyl-CoA. (R)-Methylmalonyl-CoA <=> (S)-Methylmalonyl-CoA (R02765, EC 5.1.99.1). Catalysed by methylmalonyl-CoA/ethylmalonyl-CoA epimerase: mce (HAV12_002470).
- Acetyl-CoA <=> Acetoacetyl-CoA. 2 Acetyl-CoA <=> CoA + Acetoacetyl-CoA (R00238, EC 2.3.1.9). Catalysed by acetyl-CoA C-acetyltransferase: HAV12_007675.
- (S)-Methylmalonate semialdehyde => Methylmalonate. (S)-Methylmalonate semialdehyde + NAD+ + H2O <=> Methylmalonate + NADH + H+ (R03869, EC 1.2.1.3). Catalysed by aldehyde dehydrogenase (NAD+): HAV12_007305, HAV12_012925.
- L-Valine <=> 3-Methyl-2-oxobutanoic acid. L-Valine + 2-Oxoglutarate <=> 3-Methyl-2-oxobutanoic acid + L-Glutamate (R01214, EC 2.6.1.42). Catalysed by branched-chain amino acid aminotransferase: HAV12_005065, HAV12_007060.
- L-Isoleucine <=> (S)-3-Methyl-2-oxopentanoic acid. L-Isoleucine + 2-Oxoglutarate <=> (S)-3-Methyl-2-oxopentanoic acid + L-Glutamate (R02199, EC 2.6.1.42). Catalysed by branched-chain amino acid aminotransferase: HAV12_005065, HAV12_007060.
